AGORA2 Helicobacter pylori Hp M3: Purine catabolism
Organism: Helicobacter pylori Hp M3
10 reactions and 10 genes.
Reactions are grouped by the subsystem they have in other AGORA2 strains.

reaction | equation | compartment | EC | gene rule | PMID
5HISAH: 5-Hydroxyisourate amidohydrolase | 5-Hydroxyisourate + H2O <=> 5-Hydroxy-2-oxo-4-ureido-2,5-dihydro-1H-imidazole-5-carboxylate + H+ | cytoplasm | - | AYS18_RS03640 or WP_000924905.1 or AYS18_RS02195 | -
PNSDOPRT: Purine nucleoside:orthophosphate ribosyltransferase | Nebularine + phosphate <=> Purine + alpha-D-Ribose 1-phosphate | cytoplasm | - | WP_000187718.1 or WP_000725468.1 | -
PUNP3: Purine-Nucleoside Phosphorylase (Guanosine) | Guanosine + phosphate <=> Guanine + alpha-D-Ribose 1-phosphate | cytoplasm | 2.4.2.1, 2.4.2.15 | AYS18_RS06685 or WP_000725468.1 or WP_000187718.1 or WP_000405975.1 | -
PUNP4: Purine-Nucleoside Phosphorylase (Deoxyguanosine) | Deoxyguanosine + phosphate <=> 2-Deoxy-D-ribose 1-phosphate + Guanine | cytoplasm | 2.4.2.1, 2.4.2.4 | AYS18_RS06685 or WP_000725468.1 or WP_000187718.1 | -
PUNP2: Purine-Nucleoside Phosphorylase (Deoxyadenosine) | 2-deoxyadenosine + phosphate <=> 2-Deoxy-D-ribose 1-phosphate + Adenine | cytoplasm | 2.4.2.1 | AYS18_RS06685 or WP_000187718.1 or WP_000725468.1 | -
PUNP6: Purine-Nucleoside Phosphorylase (Deoxyinosine) | Deoxyinosine + phosphate <=> 2-Deoxy-D-ribose 1-phosphate + Hypoxanthine | cytoplasm | 2.4.2.1, 2.4.2.4 | AYS18_RS06685 or WP_000187718.1 or WP_000725468.1 | -
PUNP5: Purine-Nucleoside Phosphorylase (Inosine) | Inosine + phosphate <=> Hypoxanthine + alpha-D-Ribose 1-phosphate | cytoplasm | 2.4.2.1, 2.4.2.15 | AYS18_RS06685 or WP_000725468.1 or WP_000187718.1 or WP_000405975.1 | -
UICH: 5-Ureido-4-imidazole carboxylate hydrolase | 5-Ureido-4-imidazole carboxylate + H2O + 2 H+ <=> 4-Amino-5-imidazolecarboxylic acid + CO2 + Ammonium | cytoplasm | - | WP_000827194.1 or AYS18_RS01150 | -
URDGLYAH: Ureidoglycine aminohydrolase | H2O + Ureidoglycine <=> Ammonium + (-)-Ureidoglycolate | cytoplasm | 3.5.3.26 | AYS18_RS01150 or WP_000827194.1 | -
XPPTr: Xanthine phosphoribosyltransferase, reversible | Diphosphate + Xanthosine 5-phosphate <=> 5-Phospho-alpha-D-ribose 1-diphosphate + Xanthine | cytoplasm | 2.4.2.22, 2.4.2.8 | AYS18_RS04415 | -